pyruvate fermentation to butanol I in an organism or community that the file does not name
Subsystem of filtered-Reactions.tbl (DriesClose/Validation-PaRMMoSaHN), a genome-scale metabolic model of an organism or community that the file does not name. It holds 8 reactions and 7 genes.

- 2 Acetyl-CoA ⇌ CoA + Acetoacetyl-CoA in the cytosol. Acetyl-CoA:acetyl-CoA C-acetyltransferase (EC 2.3.1.16, 2.3.1.9), encoded by KDHFCO_04870 or KDHFCO_10185.
- NADP + Ethanol ⇌ H+ + NADPH + Acetaldehyde in the cytosol. Ethanol:NADP+ oxidoreductase (EC 1.1.1.2), encoded by KDHFCO_12640.
- NADP + Glycerol ⇌ H+ + NADPH + D-Glyceraldehyde in the cytosol. Glycerol:NADP+ oxidoreductase (EC 1.1.1.21, 1.1.1.139), encoded by KDHFCO_01455 or KDHFCO_01865 or KDHFCO_06540 or KDHFCO_10675 or KDHFCO_12640.
- NAD + CoA + Butanal ⇌ H+ + NADH + Butyryl-CoA in the cytosol. butanal:NAD+ oxidoreductase (CoA-acylating) (EC 1.2.1.57), encoded by KDHFCO_12640.
- NADP + CoA + Butanal ⇌ H+ + NADPH + Butyryl-CoA in the cytosol. butanal:NADP+ oxidoreductase (CoA-acylating) (EC 1.2.1.57), encoded by KDHFCO_12640.
- Acetyl-CoA + Butyryl-CoA ⇌ CoA + 3-Oxohexanoyl-CoA in the cytosol. butanoyl-CoA:acetyl-CoA C-butanoyltransferase (EC 2.3.1.9, 2.3.1.16), encoded by KDHFCO_04870 or KDHFCO_10185.
- NADP + Tryptophol ⇌ H+ + NADPH + Indoleacetaldehyde in the cytosol. indole-3-ethanol:NADP+ oxidoreductase (EC 1.1.1.2), encoded by KDHFCO_12640.
- NADP + 6-Hydroxyhexanoate ⇌ H+ + NADPH + 6-Oxohexanoate in the cytosol. 6-Hydroxyhexanoate:NADP+ oxidoreductase (EC 1.1.1.2), encoded by KDHFCO_12640.